AGORA2 Campylobacter jejuni subsp jejuni LMG 9879: Valine, leucine, and isoleucine metabolism
Organism: Campylobacter jejuni subsp jejuni LMG 9879
24 reactions and 16 genes.

1. dihydroxy-acid dehydratase (2,3-dihydroxy-3-methylbutanoate) (DHAD1), EC 4.2.1.9
   (R)-2,3-Dihydroxy-3-methylbutanoate → 3-methyl-2-oxobutanoate + H2O  (cytosol)
   Genes: 889245.3.282.peg
   MetaNetX MNXR68691

2. 3-methyl-2-oxobutanoate synthase (3MOBS), EC 2.3.3.13, 4.1.3.12
   3-Carboxy-3-hydroxy-4-methylpentanoate + CoA + H+ ⇌ 3-methyl-2-oxobutanoate + Acetyl-CoA + H2O  (cytosol)
   Genes: 889245.3.304.peg
   MetaNetX MNXR3135

3. Valine Transaminase (VALTA), EC 2.6.1.42, 2.6.1.6
   2-Oxoglutarate + L-valine ⇌ 3-methyl-2-oxobutanoate + L-glutamate  (cytosol)
   Genes: 889245.3.937_18.peg
   KEGG R01214; MetaNetX MNXR96230

4. Isoleucine Transaminase (ILETA), EC 2.6.1.42
   2-Oxoglutarate + L-isoleucine ⇌ 3-methyl-2-oxopentanoate + L-glutamate  (cytosol)
   Genes: 889245.3.937_18.peg
   Rhea 24804; KEGG R02199; MetaNetX MNXR96228

5. 2-oxoisovalerate dehydrogenase (acylating; 3-methyl-2-oxopentanoate) (OIVD3), EC 1.2.1.25
   3-methyl-2-oxopentanoate + CoA + NAD+ → 2-methylbutanoyl-CoA(4-) + CO2 + NADH  (cytosol)
   MetaNetX MNXR79602

6. Leucine Transaminase (LEUTA), EC 2.6.1.42, 2.6.1.6, 2.6.1.67
   2-Oxoglutarate + L-leucine ⇌ 4-methyl-2-oxopentanoate + L-glutamate  (cytosol)
   Genes: 889245.3.937_18.peg
   Rhea 18324; KEGG R01090; MetaNetX MNXR96229

7. 2-oxoisovalerate dehydrogenase (acylating; 4-methyl-2-oxopentaoate) (OIVD1r), EC 1.2.1.25
   4-methyl-2-oxopentanoate + CoA + NAD+ ⇌ CO2 + Isovaleryl-CoA + NADH  (cytosol)
   MetaNetX MNXR3955

8. 3 hydroxyisobutyrate dehydrogenase (HIBD), EC 1.1.1.31
   3-hydroxy-2-methylpropanoate + NAD+ → 2-methyl-3-oxopropanoate + H+ + NADH  (cytosol)
   Genes: WP_002782231.1
   MetaNetX MNXR2960

9. (2R,3S)-3-methylmalate:NAD+ oxidoreductase (IPMD2)
   D-erythro-3-Methylmalate + NAD+ → 2-Oxobutanoate + CO2 + NADH  (cytosol)
   Genes: 889245.3.305.peg

10. (S)-2-Aceto-2-hydroxybutanoate pyruvate-lyase (carboxylating) (ACHBPL), EC 2.2.1.6
   2-Oxobutanoate + Hydroxy ethyl Thiamin diphosphate ⇌ (S)-2-Aceto-2-hydroxybutanoate + Thiamine diphosphate  (cytosol)
   Genes: 889245.3.1158_6.peg or 889245.3.1159_7.peg
   MetaNetX MNXR79679

11. (S)-2-Aceto-2-hydroxybutanoate isomerase (2AHBUTI), EC 1.1.1.86, 5.4.99.3
   (S)-2-Aceto-2-hydroxybutanoate ⇌ (R)-3-Hydroxy-3-methyl-2-oxopentanoate  (cytosol)
   Genes: (WP_002858483.1 or CJE120_RS02050) or (WP_002858483.1 or CJE120_RS02050)
   MetaNetX MNXR76597

12. (R)-2,3-Dihydroxy-3-methylpentanoate:NADP+ oxidoreductase (23DHMPO), EC 1.1.1.86
   (R)-2,3-Dihydroxy-3-methylpentanoate + NADP+ ⇌ (R)-3-Hydroxy-3-methyl-2-oxopentanoate + H+ + NADPH  (cytosol)
   Genes: (WP_002858483.1 or CJE120_RS02050) or (WP_002858483.1 or CJE120_RS02050)
   MetaNetX MNXR83171

13. ketol-acid reductoisomerase (2-Acetolactate) (KARA2), EC 1.1.1.86
   (S)-2-Aceto-2-hydroxybutanoate + H+ + NADPH ⇌ (R)-2,3-Dihydroxy-3-methylpentanoate + NADP+  (cytosol)
   Genes: 889245.3.1366.peg

14. Dihydroxy-acid dehydratase (2,3-dihydroxy-3-methylpentanoate) (DHAD2), EC 4.2.1.9
   (R)-2,3-Dihydroxy-3-methylpentanoate → 3-methyl-2-oxopentanoate + H2O  (cytosol)
   Genes: 889245.3.282.peg
   MetaNetX MNXR79704

15. pyruvatethiamin diphosphate acetaldehydetransferase (ACLS_a), EC 2.2.1.6
   H+ + Pyruvate + Thiamine diphosphate → CO2 + Hydroxy ethyl Thiamin diphosphate  (cytosol)
   Genes: ((CJE120_RS02990 or WP_002852211.1) and CJE120_RS02995) or WP_002852093.1
   MetaNetX MNXR73600

16. 2-Acetolactate pyruvate-lyase (carboxylating) (ACLS_b), EC 2.2.1.6
   (S)-2-Acetolactate + Thiamine diphosphate ⇌ Hydroxy ethyl Thiamin diphosphate + Pyruvate  (cytosol)
   Genes: 889245.3.1158_6.peg or 889245.3.1159_7.peg
   MetaNetX MNXR70454

17. acetolactate synthase (ACLS), EC 2.2.1.6
   H+ + 2 Pyruvate → (S)-2-Acetolactate + CO2  (cytosol)
   Genes: WP_002852093.1
   MetaNetX MNXR68259

18. (S)-2-Acetolactate isomerase (ALACI), EC 5.4.99.3, 1.1.1.86
   (S)-2-Acetolactate ⇌ 2-Oxo-3-hydroxyisovalerate  (cytosol)
   Genes: 889245.3.1366.peg
   MetaNetX MNXR74397

19. ketol-acid reductoisomerase (2,3-dihydroxy-3-methylbutanoate) (KARA3), EC 1.1.1.86
   (R)-2,3-Dihydroxy-3-methylbutanoate + NADP+ ⇌ 2-Oxo-3-hydroxyisovalerate + H+ + NADPH  (cytosol)
   Genes: 889245.3.1366.peg
   MetaNetX MNXR74267

20. ketol-acid reductoisomerase (2,3-dihydroxy-3-methylbutanoate) (KARA1), EC 1.1.1.86
   (R)-2,3-Dihydroxy-3-methylbutanoate + NADP+ ⇌ (S)-2-Acetolactate + H+ + NADPH  (cytosol)
   Genes: 889245.3.1366.peg
   MetaNetX MNXR69294

21. 3-isopropylmalate dehydrogenase (EC 1.1.1.85) (IPMDr)
   3-Carboxy-2-hydroxy-4-methylpentanoate + NAD+ ⇌ 3-Carboxy-4-methyl-2-oxopentanoate + H+ + NADH  (cytosol)
   Genes: 889245.3.305.peg
   MetaNetX MNXR3132

22. 2-Oxo-4-methyl-3-carboxypentanoate decarboxylation (OMCDC), EC 1.1.1.85
   3-Carboxy-4-methyl-2-oxopentanoate + H+ → 4-methyl-2-oxopentanoate + CO2  (cytosol)
   MetaNetX MNXR3962

23. 3-isopropylmalate dehydratase (IPPMIa), EC 4.2.1.33
   3-Carboxy-2-hydroxy-4-methylpentanoate ⇌ 2-Isopropylmaleate + H2O  (cytosol)
   Genes: 889245.3.306_15.peg or 889245.3.307_16.peg
   MetaNetX MNXR3134

24. 2-isopropylmalate hydratase (IPPMIb), EC 4.2.1.33
   2-Isopropylmaleate + H2O ⇌ 3-Carboxy-3-hydroxy-4-methylpentanoate  (cytosol)
   Genes: 889245.3.306_15.peg or 889245.3.307_16.peg
   MetaNetX MNXR3133